One subsystem of 418136.12 (emmamglass/PATHGENN), a genome-scale metabolic model of Francisella tularensis subsp. tularensis WY96-3418: 15 reactions and 16 genes.
The model file names no subsystems; reactions are grouped by the subsystem or pathway that their identifiers have in BiGG, VMH, KEGG or MetaCyc, so a group may be only a fragment of its pathway.
Identifiers like ftw:FTW_0797 are KEGG genes, often of other species, which seem to stand in for this genome's matching genes.

1. N-Acetylmuramate 6-Phosphate Hydro-Lyase (N-Acetyl-D-Glucosamine 6-Phosphate Forming), EC 4.2.1.126
   2-acetamido-3-O-[(1R)-1-carboxylatoethyl]-2-deoxy-6-O-phosphonato-beta-D-glucopyranose + H2O <-> D-Lactate + N-Acetyl-D-glucosamine 6-phosphate  (cytosol)
   Genes: ftw:FTW_0797

2. N-Acetyl-D-glucosamine-6-phosphate amidohydrolase, EC 3.5.1.25
   H2O + N-Acetyl-D-glucosamine 6-phosphate <-> D-Glucosamine phosphate + Acetate  (cytosol)
   Genes: ftw:FTW_1211

3. Phosphoglucosamine Mutase, EC 5.4.2.10
   D-Glucosamine phosphate <-> D-Glucosamine1-phosphate  (cytosol)
   Genes: ftw:FTW_0155

4. Glucosamine-1-Phosphate N-Acetyltransferase, EC 2.3.1.157
   D-Glucosamine1-phosphate + Acetyl-CoA -> CoA + H+ + N-Acetyl-D-glucosamine1-phosphate  (cytosol)
   Genes: ftu:FTT_0387

5. Udp-N-Acetylglucosamine Diphosphorylase, EC 2.7.7.23
   N-Acetyl-D-glucosamine1-phosphate + UTP <-> PPi + UDP-N-acetylglucosamine  (cytosol)
   Genes: ftu:FTT_0387

6. UDP-N-acetyl-D-glucosamine 4-epimerase, EC 5.1.3.2, 5.1.3.7
   UDP-N-acetylglucosamine <-> UDP-N-acetyl-D-galactosamine  (cytosol)
   Genes: ftw:FTW_0416

7. rxn04703, EC 1.1.1.-
   H2O + 2 NAD + UDP-N-acetyl-D-galactosamine <-> UDP-N-acetyl-D-galactosaminuronic acid + 2 NADH + 3 H+  (cytosol)
   Genes: ftw:FTW_0415

8. Udp-N-Acetylglucosamine Hydro-Lyase (Inverting; Udp-2-Acetamido-2,6-Dideoxy-Beta-L-Arabino-Hexos-4-Ulose-Forming), EC 4.2.1.115
   UDP-N-acetylglucosamine -> UDP-2-acetamido-2,6-dideoxy-beta-L-arabino-4-hexulose + H2O  (cytosol)
   Genes: gah:GAH_01467

9. Phosphoenolpyruvate:Udp-N-Acetyl-D-Glucosamine 1-Carboxyvinyl-Transferase, EC 2.5.1.7
   UDP-N-acetylglucosamine + Phosphoenolpyruvate -> UDP-N-acetylglucosamine enolpyruvate + Phosphate  (cytosol)
   Genes: ftw:FTW_0741

10. UDP-N-acetylmuramate:NADP+ oxidoreductase, EC 1.1.1.158, 1.3.1.98
   NADP + UDP-MurNAc <-> NADPH + H+ + UDP-N-acetylglucosamine enolpyruvate  (cytosol)
   Genes: ftw:FTW_0742

11. UDP-N-acetylmuramate:NADP+ oxidoreductase, EC 1.1.1.158, 1.3.1.98
   UDP-MurNAc + NAD <-> NADH + H+ + UDP-N-acetylglucosamine enolpyruvate  (cytosol)
   Genes: ftw:FTW_0742

12. chitobiose N-acetylglucosaminohydrolase, EC 3.2.1.52
   Chitobiose + H2O <-> 2 N-Acetyl-beta-D-glucosamine  (cytosol)
   Genes: ark:D6B99_12610 or frt:F7308_1204 or ftw:FTW_0821 or ftq:RO31_1840

13. Udp-4-Deoxy-4-Formamido-L-Arabinose:Undecaprenyl-Phosphate 4-Deoxy-4-Formamido-L-Arabinosyltransferase, EC 2.4.2.-, 2.7.8.30
   UDP-L-Ara4FN + H+ + Undecaprenylphosphate <-> Undecaprenyl phosphate alpha-L-Ara4FN + UDP  (cytosol)
   Genes: dbr:Deba_2097 or splb:SFPGR_28630

14. CDP-4-dehydro-3,6-dideoxy-D-glucose:NAD+ 3-oxydoreductase, EC 1.17.1.1
   CDP-4-dehydro-3,6-dideoxy-D-glucose + H2O + NAD <-> CDP-4-dehydro-6-deoxy-D-glucose + NADH + H+  (cytosol)
   Genes: atx:GCD22_00340

15. CDP-4-dehydro-3,6-dideoxy-D-glucose:NADP+ 3-oxydoreductase, EC 1.17.1.1
   H2O + NADP + CDP-4-dehydro-3,6-dideoxy-D-glucose <-> NADPH + H+ + CDP-4-dehydro-6-deoxy-D-glucose  (cytosol)
   Genes: atx:GCD22_00340

Subsystem: Amino sugar and nucleotide sugar metabolism